# Cardiolipin Biosynthesis CL(i-14:0/19:0/i-20:0/21:0) (SMP0245724, PW247480)

Organism: Homo sapiens
Category: Metabolite Pathway / Metabolic

## Description
Cardiolipin (CL) is an important component of the inner mitochondrial membrane where it constitutes about 20% of the total lipid composition. It is essential for the optimal function of numerous enzymes that are involved in mitochondrial energy metabolism (Wikipedia). Cardiolipin biosynthesis occurs mainly in the mitochondria, but there also exists an alternative synthesis route for CDP-diacylglycerol that takes place in the endoplasmic reticulum. This second route may supplement this pathway. All membrane-localized enzymes are coloured dark green in the image. First, dihydroxyacetone phosphate (or glycerone phosphate) from glycolysis is used by the cytosolic enzyme glycerol-3-phosphate dehydrogenase [NAD(+)] to synthesize sn-glycerol 3-phosphate. Second, the mitochondrial outer membrane enzyme glycerol-3-phosphate acyltransferase esterifies an acyl-group to the sn-1 position of sn-glycerol 3-phosphate to form 1-acyl-sn-glycerol 3-phosphate (lysophosphatidic acid or LPA). Third, the enzyme 1-acyl-sn-glycerol-3-phosphate acyltransferase converts LPA into phosphatidic acid (PA or 1,2-diacyl-sn-glycerol 3-phosphate) by esterifying an acyl-group to the sn-2 position of the glycerol backbone. PA is then transferred to the inner mitochondrial membrane to continue cardiolipin synthesis. Fourth, magnesium-dependent phosphatidate cytidylyltransferase catalyzes the conversion of PA into CDP-diacylglycerol. Fifth, CDP-diacylglycerol--glycerol-3-phosphate 3-phosphatidyltransferase synthesizes phosphatidylglycerophosphate (PGP). Sixth, phosphatidylglycerophosphatase and protein-tyrosine phosphatase dephosphorylates PGP to form phosphatidylglycerol (PG). Last, cardiolipin synthase catalyzes the synthesis of cardiolipin by transferring a phosphatidyl group from a second CDP-diacylglycerol to PG. It requires a divalent metal cation cofactor.

## Reactions among these elements
1. Dihydroxyacetone phosphate + NADH => Glycerol 3-phosphate + NAD; catalyst: Glycerol-3-phosphate dehydrogenase [NAD(+)], cytoplasmic (GPD1)
2. Isotetradecanoyl-CoA + Glycerol 3-phosphate => Coenzyme A + LysoPA(i-14:0/0:0); catalyst: Glycerol-3-phosphate acyltransferase (GPAM)

## Proteins
Glycerol-3-phosphate dehydrogenase [NAD(+)], cytoplasmic (GPD1, P21695); 1-Acyl-sn-glycerol-3-phosphate acyltransferase epsilon (AGPAT5, Q9NUQ2); Phosphatidate cytidylyltransferase 2 (CDS2, O95674); CDP-diacylglycerol--glycerol-3-phosphate 3-phosphatidyltransferase, mitochondrial (PGS1, Q32NB8); Phosphatidylglycerophosphatase and protein-tyrosine phosphatase 1 (PTPMT1, Q8WUK0); Cardiolipin synthase (CRLS1, Q9UJA2); Glycerol-3-phosphate acyltransferase

## Genes in the diagram
GPAM

## Metabolites
Coenzyme A; Cytidine monophosphate; Cytidine triphosphate; Dihydroxyacetone phosphate; Glycerol 3-phosphate; Hydrogen Ion; Isotetradecanoyl-CoA; LysoPA(i-14:0/0:0); NAD; NADH; Nonadecanoyl-CoA; PG(16:0/16:0); Phosphate; Pyrophosphate; Water

## References
PMID 16678169, PMID 21173190, PMID 22409430, PMID 16460752, PMID 24549054, PMID 7772607, PMID 14702039, PMID 17974005